CoA synthesis in Escherichia coli KTE40
Subsystem of AGORA2 Escherichia coli KTE40, a genome-scale metabolic model of Escherichia coli KTE40, version 2.01. It holds 13 reactions and 11 genes.

reaction | equation | compartment | EC | gene rule | PMID
ATP:Pantothenate 4-Phosphotransferase | ATP + pantetheine ⇌ ADP + H+ + Pantetheine 4-phosphate | cytosol | 2.7.1.33 | 1169357.3.4092_7.peg | -
Phosphopantetheine Adenylyltransferase (Ec 2.7.7.3) | ATP + H+ + Pantetheine 4-phosphate → Dephospho-CoA + Diphosphate | cytosol | - | 1169357.3.3735_15.peg | -
Dephospho Coenzyme A Kinase | ATP + Dephospho-CoA → ADP + CoA + H+ | cytosol | 2.7.1.24 | 1169357.3.4615_12.peg | -
2 dehydropantoate formaldehyde lyase 3 methyl 2 oxobutanoate forming | 2-Dehydropantoate ⇌ 3-methyl-2-oxobutanoate + formaldehyde | cytosol | - | WGA_RS16175 | -
3-methyl-2-oxobutanoate hydroxymethyltransferase | 3-methyl-2-oxobutanoate + H2O + 5,10-Methylenetetrahydrofolate → 2-Dehydropantoate + 5,6,7,8-Tetrahydrofolate | cytosol | 2.1.2.11 | 1169357.3.4647.peg | -
2-dehydropantoate 2-reductase | 2-Dehydropantoate + H+ + NADPH → NADP+ + (R)-Pantoate | cytosol | 1.1.1.169 | 1169357.3.331.peg | -
pantothenate synthase | beta-alanine + ATP + (R)-Pantoate → AMP + H+ + (R)-Pantothenate + Diphosphate | cytosol | 6.3.2.1 | 1169357.3.4646.peg | -
Pantothenate Kinase | ATP + (R)-Pantothenate → D-4-Phosphopantothenate + ADP + H+ | cytosol | 2.7.1.33 | 1169357.3.4092_7.peg | -
Phosphopantothenate-Cysteine Ligase | D-4-Phosphopantothenate + ATP + L-cysteine → N-((R)-4-Phosphopantothenoyl)-L-cysteine + AMP + H+ + Diphosphate | cytosol | 6.3.2.-, 6.3.2.5 | WGA_RS18070 | -
Phosphopantothenoylcysteine Decarboxylase | N-((R)-4-Phosphopantothenoyl)-L-cysteine + H+ → CO2 + Pantetheine 4-phosphate | cytosol | 4.1.1.36 | 1169357.3.3740.peg | -
(R)-4-Phosphopantothenate:L-Cysteine Ligase Ec:6.3.2.5 | D-4-Phosphopantothenate + CTP + L-cysteine → N-((R)-4-Phosphopantothenoyl)-L-cysteine + CMP + H+ + Diphosphate | cytosol | 6.3.2.5 | 1169357.3.3740.peg | -
acyl-carrier protein synthase | apoprotein + CoA → acyl carrier protein + H+ + adenosine 3,5-bismonophosphate(4-) | cytosol | 2.7.8.7 | WGA_RS00145 | -
[acyl-carrier-protein] phosphodiesterase | acyl carrier protein + H2O → apoprotein + H+ + Pantetheine 4-phosphate | cytosol | 3.1.4.14 | WGA_RS11190 | -